A KEGG organism pathway
Organism: Haliotis rufescens (red abalone) (Eukaryotes > Animals > other Protostomes > Mollusks) (part 7 of 12)
Projected from a reference pathway through KEGG orthologs, so not all of it need apply to this organism.

Further reactions:
Carnosine <=> beta-Alanyl-N(pi)-methyl-L-histidine. S-Adenosyl-L-methionine + Carnosine <=> S-Adenosyl-L-homocysteine + beta-Alanyl-N(pi)-methyl-L-histidine (R02144, EC 2.1.1.22). Catalysed by carnosine N-methyltransferase: 124113201.
beta-Alanine <=> Carnosine. Carnosine + H2O <=> beta-Alanine + L-Histidine (R01166, EC 3.4.13.18). Catalysed by cytosolic nonspecific dipeptidase: 124149788.
3-Oxopropanoate <=> beta-Alanine. beta-Alanine + 2-Oxoglutarate <=> 3-Oxopropanoate + L-Glutamate (R00908, EC 2.6.1.19). Catalysed by 4-aminobutyrate aminotransferase / (S)-3-amino-2-methylpropionate transaminase: 124134323.
Propanoyl-CoA <=> (S)-Methylmalonyl-CoA. (S)-Methylmalonyl-CoA <=> Propanoyl-CoA + CO2 (R00923, EC 4.1.1.-). Catalysed by ethylmalonyl-CoA/methylmalonyl-CoA decarboxylase: 124112771.
Methylmalonate <=> (R)-Methylmalonyl-CoA. Methylmalonate + CoA + ATP <=> (R)-Methylmalonyl-CoA + AMP + Diphosphate (R03383, EC 6.2.1.-). Catalysed by malonyl-CoA/methylmalonyl-CoA synthetase: 124112498.
Propanoyl-CoA <=> 2-Methylacetoacetyl-CoA. Propanoyl-CoA + Acetyl-CoA <=> CoA + 2-Methylacetoacetyl-CoA (R00927, EC 2.3.1.16). Catalysed by acetyl-CoA acyltransferase 2: 124140552; acetyl-CoA acyltransferase: 124123594; acetyl-CoA acyltransferase 1: 124151145.
Propanoyl-CoA <=> Enzyme N6-(S-propyldihydrolipoyl)lysine. Propanoyl-CoA + Enzyme N6-(dihydrolipoyl)lysine <=> CoA + Enzyme N6-(S-propyldihydrolipoyl)lysine (R10998, EC 2.3.1.168). Catalysed by 2-oxoisovalerate dehydrogenase E2 component (dihydrolipoyl transacylase): 124134599.
2,5-Dichloro-4-oxohex-2-enedioate <=> 2,5-Dichloro-carboxymethylenebut-2-en-4-olide. 2,5-Dichloro-carboxymethylenebut-2-en-4-olide + H2O <=> 2,5-Dichloro-4-oxohex-2-enedioate (R06835, EC 3.1.1.45). Catalysed by carboxymethylenebutenolidase: 124147271.
L-Glutamate <=> L-Glutamine. L-Glutamine + H2O <=> L-Glutamate + Ammonia (R00256, EC 3.5.1.2, 6.3.5.5). Catalysed by glutaminase: 124139512; carbamoyl-phosphate synthase / aspartate carbamoyltransferase / dihydroorotase: 124133165.
2-Oxoglutaramate <=> 2-Oxoglutarate. 2-Oxoglutaramate + H2O <=> 2-Oxoglutarate + Ammonia (R00269, EC 3.5.1.3). Catalysed by omega-amidase: 124120152.
2-Oxoglutarate <=> L-Glutamate. 2 L-Glutamate + NAD+ <=> L-Glutamine + 2-Oxoglutarate + NADH + H+ (R00093, EC 1.4.1.14). Catalysed by glutamate synthase (NADH): 124116337.
L-Glutamate <=> (S)-1-Pyrroline-5-carboxylate. (S)-1-Pyrroline-5-carboxylate + NAD+ + 2 H2O <=> L-Glutamate + NADH + H+ (R00707, EC 1.2.1.88). Catalysed by 1-pyrroline-5-carboxylate dehydrogenase: 124137694.
2-Oxoglutarate <=> L-Glutamate. L-Glutamate + NAD+ + H2O <=> 2-Oxoglutarate + Ammonia + NADH + H+ (R00243, EC 1.4.1.3). Catalysed by glutamate dehydrogenase (NAD(P)+): 124142342.
Glycine + 2-Oxoglutarate <=> Glyoxylate + L-Glutamate. Glycine + H2O + Oxygen <=> Glyoxylate + Ammonia + Hydrogen peroxide (R00366, EC 1.4.3.3). Catalysed by D-amino-acid oxidase: 124115595, 124115596.
Glyoxylate <=> Glycolate. Glycolate + NADP+ <=> Glyoxylate + NADPH + H+ (R00465, EC 1.1.1.79). Catalysed by glyoxylate/hydroxypyruvate reductase: 124126831, 124136766, 124137684, 124148125, 124152510.
Glyoxylate <=> (4R)-4-Hydroxy-2-oxoglutarate. (4R)-4-Hydroxy-2-oxoglutarate <=> Pyruvate + Glyoxylate (R00471, EC 4.1.3.16). Catalysed by 4-hydroxy-2-oxoglutarate aldolase: 124138672.
(4R)-4-Hydroxy-2-oxoglutarate <=> L-erythro-4-Hydroxyglutamate. L-erythro-4-Hydroxyglutamate + 2-Oxoglutarate <=> (4R)-4-Hydroxy-2-oxoglutarate + L-Glutamate (R05052, EC 2.6.1.1). Catalysed by aspartate aminotransferase, cytoplasmic: 124141251; aspartate aminotransferase, mitochondrial: 124119679.
L-erythro-4-Hydroxyglutamate <=> L-1-Pyrroline-3-hydroxy-5-carboxylate. L-1-Pyrroline-3-hydroxy-5-carboxylate + NAD+ + 2 H2O <=> L-erythro-4-Hydroxyglutamate + NADH + H+ (R04444, EC 1.2.1.88). Catalysed by 1-pyrroline-5-carboxylate dehydrogenase: 124137694.
L-erythro-4-Hydroxyglutamate <=> L-1-Pyrroline-3-hydroxy-5-carboxylate. L-1-Pyrroline-3-hydroxy-5-carboxylate + NADP+ + 2 H2O <=> L-erythro-4-Hydroxyglutamate + NADPH + H+ (R04445, EC 1.2.1.88). Catalysed by 1-pyrroline-5-carboxylate dehydrogenase: 124137694.
L-erythro-4-Hydroxyglutamate <=> L-4-Hydroxyglutamate semialdehyde. L-erythro-4-Hydroxyglutamate + NADH + H+ <=> L-4-Hydroxyglutamate semialdehyde + NAD+ + H2O (R05051, EC 1.2.1.88). Catalysed by 1-pyrroline-5-carboxylate dehydrogenase: 124137694.
L-Serine + Glyoxylate <=> Glycine + Hydroxypyruvate. L-Serine + Pyruvate <=> Hydroxypyruvate + L-Alanine (R00585, EC 2.6.1.51). Catalysed by alanine-glyoxylate transaminase / serine-glyoxylate transaminase / serine-pyruvate transaminase: 124116471.
Pyridoxine <=> Pyridoxine phosphate. ATP + Pyridoxine <=> ADP + Pyridoxine phosphate (R01909, EC 2.7.1.35). Catalysed by pyridoxine kinase: 124112186.
Pyridoxine <=> Pyridoxine phosphate. Pyridoxine + Orthophosphate <=> Pyridoxine phosphate + H2O (R01911, EC 3.1.3.74). Catalysed by pyridoxal phosphate phosphatase PHOSPHO2: 124145458.
Hydroxypyruvate <=> 2-Hydroxy-3-oxopropanoate (R01394, EC 5.3.1.22). Catalysed by hydroxypyruvate isomerase: 124119639.
Glycine <=> L-2-Amino-3-oxobutanoic acid. Acetyl-CoA + Glycine <=> CoA + L-2-Amino-3-oxobutanoic acid (R00371, EC 2.3.1.29). Catalysed by glycine C-acetyltransferase: 124148518.
Glycine <=> L-Threonine. L-Threonine <=> Glycine + Acetaldehyde (R00751, EC 4.1.2.48). Catalysed by threonine aldolase: 124137212.
L-Threonine <=> L-2-Amino-3-oxobutanoic acid. L-Threonine + NAD+ <=> L-2-Amino-3-oxobutanoic acid + NADH + H+ (R01465, EC 1.1.1.103). Catalysed by threonine 3-dehydrogenase: 124111605.
D-Aspartate <=> Oxaloacetate. D-Aspartate + H2O + Oxygen <=> Oxaloacetate + Ammonia + Hydrogen peroxide (R00359, EC 1.4.3.1). Catalysed by D-aspartate oxidase: 124113341, 124140855, 124140857, 124140858, 124143260.
Acetate <=> Acetyl adenylate. ATP + Acetate <=> Diphosphate + Acetyl adenylate (R00316, EC 6.2.1.1). Catalysed by acetyl-CoA synthetase: 124140737, 124146437.
Acetyl adenylate <=> Acetyl-CoA. Acetyl adenylate + CoA <=> AMP + Acetyl-CoA (R00236, EC 6.2.1.1). Catalysed by acetyl-CoA synthetase: 124140737, 124146437.
Acetaldehyde <=> Acetate. Acetaldehyde + NAD+ + H2O <=> Acetate + NADH + H+ (R00710, EC 1.2.1.3). Catalysed by aldehyde dehydrogenase (NAD+): 124122857, 124147017, 124149938; aldehyde dehydrogenase family 9 member A1: 124146729; aldehyde dehydrogenase family 7 member A1: 124113398.
Acetaldehyde <=> Acetate. Acetaldehyde + NADP+ + H2O <=> Acetate + NADPH + H+ (R00711, EC 1.2.1.5). Catalysed by aldehyde dehydrogenase (NAD(P)+): 124111436.
Pyruvate <=> (R)-Lactate. (R)-Lactate + 2 Ferricytochrome c <=> Pyruvate + 2 Ferrocytochrome c + 2 H+ (R00197, EC 1.1.2.4). Catalysed by D-lactate dehydrogenase (cytochrome): 124119206.
Acetyl phosphate <=> Acetate. Acetyl phosphate + H2O <=> Acetate + Orthophosphate (R00317, EC 3.6.1.7). Catalysed by acylphosphatase: 124118620, 124131855.
Pyruvate <=> Acetyl-CoA. Pyruvate + CoA + NAD+ <=> Acetyl-CoA + CO2 + NADH + H+ (R00209, EC 1.2.1.104). Catalysed by pyruvate dehydrogenase E1 component subunit alpha: 124147352; pyruvate dehydrogenase E1 component subunit beta: 124120976; dihydrolipoyl dehydrogenase: 124135489; pyruvate dehydrogenase E2 component (dihydrolipoyllysine-residue acetyltransferase): 124147869.
Pyruvate <=> L-Cysteine. L-Cysteine + H2O <=> Hydrogen sulfide + Pyruvate + Ammonia (R00782, EC 4.4.1.1, 4.4.1.13). Catalysed by kynurenine---oxoglutarate transaminase / cysteine-S-conjugate beta-lyase / glutamine---phenylpyruvate transaminase: 124151941; cystathionine gamma-lyase: 124140893, 124147947.
L-Cystine <=> Thiocysteine. L-Cystine + H2O <=> Pyruvate + Ammonia + Thiocysteine (R02408, EC 4.4.1.1, 4.4.1.13). Catalysed by kynurenine---oxoglutarate transaminase / cysteine-S-conjugate beta-lyase / glutamine---phenylpyruvate transaminase: 124151941; cystathionine gamma-lyase: 124140893, 124147947.
L-Cysteate <=> 3-Sulfopyruvate. L-Cysteate + 2-Oxoglutarate <=> 3-Sulfopyruvate + L-Glutamate (R02433, EC 2.6.1.1). Catalysed by aspartate aminotransferase, cytoplasmic: 124141251; aspartate aminotransferase, mitochondrial: 124119679.
Pyruvate <=> Mercaptopyruvate. Mercaptopyruvate + Thioredoxin <=> Hydrogen sulfide + Pyruvate + Thioredoxin disulfide (R03105, EC 2.8.1.2). Catalysed by thiosulfate/3-mercaptopyruvate sulfurtransferase: 124123003, 124139505, 124139506, 124148743, 124151884.
D-Cysteine <=> Pyruvate. D-Cysteine + H2O <=> Hydrogen sulfide + Ammonia + Pyruvate (R01874, EC 4.4.1.15). Catalysed by D-cysteine desulfhydrase: 124117430, 124117431, 124117432.
3-Sulfinylpyruvate <=> 3-Sulfino-L-alanine. 3-Sulfino-L-alanine + 2-Oxoglutarate <=> 3-Sulfinylpyruvate + L-Glutamate (R02619, EC 2.6.1.1). Catalysed by aspartate aminotransferase, cytoplasmic: 124141251; aspartate aminotransferase, mitochondrial: 124119679.
3-Sulfino-L-alanine <=> L-Cysteine. L-Cysteine + Oxygen <=> 3-Sulfino-L-alanine (R00893, EC 1.13.11.20). Catalysed by cysteine dioxygenase: 124115427.
L-Cysteine + [Enzyme]-cysteine <=> [Enzyme]-S-sulfanylcysteine. [Enzyme]-cysteine + L-Cysteine <=> [Enzyme]-S-sulfanylcysteine + L-Alanine (R07460, EC 2.8.1.7). Catalysed by cysteine desulfurase: 124149285.
3-Sulfino-L-alanine <=> Hypotaurine. 3-Sulfino-L-alanine <=> Hypotaurine + CO2 (R02466, EC 4.1.1.15, 4.1.1.29). Catalysed by glutamate decarboxylase: 124134753; sulfinoalanine decarboxylase / aspartate 1-decarboxylase: 124113230, 124135819, 124140236, 124140237.
Taurine <=> L-Cysteate. L-Cysteate <=> Taurine + CO2 (R01682, EC 4.1.1.15, 4.1.1.29). Catalysed by glutamate decarboxylase: 124134753; sulfinoalanine decarboxylase / aspartate 1-decarboxylase: 124113230, 124135819, 124140236, 124140237.
Hypotaurine <=> Taurine. Hypotaurine + NADPH + H+ + Oxygen <=> Taurine + NADP+ + H2O (R12959, EC 1.8.1.-). Catalysed by dimethylaniline monooxygenase (N-oxide forming) / hypotaurine monooxygenase: 124119710, 124123855, 124123856, 124125183, 124125184, 124138746, 124144810, 124144813, 124144814, 124145549, 124148620, 124148621, 124148623, 124148640, 124148641, 124148644, 124148646.
Mercaptopyruvate <=> L-Cysteine. L-Cysteine + 2-Oxoglutarate <=> Mercaptopyruvate + Glutamate (R00896, EC 2.6.1.1). Catalysed by aspartate aminotransferase, cytoplasmic: 124141251; aspartate aminotransferase, mitochondrial: 124119679.
Phosphoenolpyruvate <=> Pyruvate. Nucleoside triphosphate + Pyruvate <=> NDP + Phosphoenolpyruvate (R02320, EC 2.7.1.40). Catalysed by pyruvate kinase: 124140772, 124140779.
Oxaloacetate <=> L-Aspartate. L-Aspartate + H2O + Oxygen <=> Oxaloacetate + Ammonia + Hydrogen peroxide (R00357, EC 1.4.3.2). Catalysed by L-amino-acid oxidase: 124110692, 124110693, 124110715, 124110716, 124110823, 124110824, 124113997, 124113999, 124114004, 124116185, 124132876, 124149366, 124151981, 124152001.
2-Oxoglutarate <=> Succinyl-CoA. 2-Oxoglutarate + CoA + NAD+ <=> Succinyl-CoA + CO2 + NADH + H+ (R08549, EC 1.2.1.105). Catalysed by 2-oxoglutarate dehydrogenase E1 component: 124117939; dihydrolipoyl dehydrogenase: 124135489; 2-oxoglutarate dehydrogenase E2 component (dihydrolipoamide succinyltransferase): 124140680.
D-Glutamate <=> D-Glutamine. D-Glutamine + H2O <=> D-Glutamate + Ammonia (R01579, EC 3.5.1.2). Catalysed by glutaminase: 124139512.
trans,trans-Farnesyl diphosphate <=> Squalene. 2 trans,trans-Farnesyl diphosphate + NADPH + H+ <=> Squalene + 2 Diphosphate + NADP+ (R06223, EC 2.5.1.21). Catalysed by farnesyl-diphosphate farnesyltransferase: 124146791.
Lanosterol <=> 4,4-Dimethyl-5alpha-cholesta-8,14,24-trien-3beta-ol. Lanosterol + 6 Reduced ferredoxin + 6 H+ + 3 Oxygen <=> 4,4-Dimethyl-5alpha-cholesta-8,14,24-trien-3beta-ol + Formate + 6 Oxidized ferredoxin + 4 H2O (R12323, EC 1.14.15.36). Catalysed by sterol 14alpha-demethylase: 124131072.
Zymosterol <=> 5alpha-Cholesta-7,24-dien-3beta-ol (R04804, EC 5.3.3.5). Catalysed by cholestenol Delta-isomerase: 124136345.
Desmosterol <=> Cholesterol. Cholesterol + NADP+ <=> Desmosterol + H+ + NADPH (R01457, EC 1.3.1.72). Catalysed by Delta24-sterol reductase: 124119621.
7-Dehydrodesmosterol <=> 7-Dehydrocholesterol. 7-Dehydrodesmosterol + NADPH + H+ <=> 7-Dehydrocholesterol + NADP+ (R07507, EC 1.3.1.72). Catalysed by Delta24-sterol reductase: 124119621.
Lathosterol <=> 5alpha-Cholesta-7,24-dien-3beta-ol. Lathosterol + NADP+ <=> 5alpha-Cholesta-7,24-dien-3beta-ol + NADPH + H+ (R05703, EC 1.3.1.72). Catalysed by Delta24-sterol reductase: 124119621.
2-Methylpropanoyl-CoA <=> 2-Methylprop-2-enoyl-CoA. 2-Methylpropanoyl-CoA + Acceptor <=> 2-Methylprop-2-enoyl-CoA + Reduced acceptor (R02661, EC 1.3.8.1, 1.3.8.5, 1.3.8.7). Catalysed by butyryl-CoA dehydrogenase: 124124730; acyl-CoA dehydrogenase: 124144636; short-chain 2-methylacyl-CoA dehydrogenase: 124138069.
2-Methylprop-2-enoyl-CoA <=> (S)-3-Hydroxyisobutyryl-CoA. 2-Methylprop-2-enoyl-CoA + H2O <=> (S)-3-Hydroxyisobutyryl-CoA (R04224, EC 4.2.1.17). Catalysed by enoyl-CoA hydratase: 124119394; enoyl-CoA hydratase / 3-hydroxyacyl-CoA dehydrogenase / 3,2-trans-enoyl-CoA isomerase: 124135069; enoyl-CoA hydratase / long-chain 3-hydroxyacyl-CoA dehydrogenase: 124123593.
(S)-3-Hydroxyisobutyryl-CoA <=> (S)-3-Hydroxyisobutyrate. (S)-3-Hydroxyisobutyryl-CoA + H2O <=> CoA + (S)-3-Hydroxyisobutyrate (R05064, EC 3.1.2.4). Catalysed by 3-hydroxyisobutyryl-CoA hydrolase: 124115031.
(S)-3-Hydroxyisobutyrate <=> (S)-Methylmalonate semialdehyde. (S)-3-Hydroxyisobutyrate + NAD+ <=> (S)-Methylmalonate semialdehyde + NADH + H+ (R05066, EC 1.1.1.31). Catalysed by 3-hydroxyisobutyrate dehydrogenase: 124114372.
(S)-Methylmalonate semialdehyde <=> Propanoyl-CoA. (S)-Methylmalonate semialdehyde + CoA + NAD+ <=> Propanoyl-CoA + CO2 + NADH + H+ (R00935, EC 1.2.1.27). Catalysed by malonate-semialdehyde dehydrogenase (acetylating) / methylmalonate-semialdehyde dehydrogenase: 124141986.
(S)-Methylmalonate semialdehyde <=> Methylmalonate. (S)-Methylmalonate semialdehyde + NAD+ + H2O <=> Methylmalonate + NADH + H+ (R03869, EC 1.2.1.3). Catalysed by aldehyde dehydrogenase (NAD+): 124122857, 124147017, 124149938; aldehyde dehydrogenase family 9 member A1: 124146729; aldehyde dehydrogenase family 7 member A1: 124113398.
(S)-Methylmalonate semialdehyde <=> L-3-Aminoisobutanoate. L-3-Aminoisobutanoate + 2-Oxoglutarate <=> (S)-Methylmalonate semialdehyde + L-Glutamate (R04188, EC 2.6.1.22). Catalysed by 4-aminobutyrate aminotransferase / (S)-3-amino-2-methylpropionate transaminase: 124134323.
2-Methylpropanoyl-CoA <=> [Dihydrolipoyllysine-residue (2-methylpropanoyl)transferase] S-(2-methylpropanoyl)dihydrolipoyllysine. 2-Methylpropanoyl-CoA + Enzyme N6-(dihydrolipoyl)lysine <=> CoA + [Dihydrolipoyllysine-residue (2-methylpropanoyl)transferase] S-(2-methylpropanoyl)dihydrolipoyllysine (R02662, EC 2.3.1.168). Catalysed by 2-oxoisovalerate dehydrogenase E2 component (dihydrolipoyl transacylase): 124134599.
(9Z,12Z,15Z)-Octadecatrienoic acid <=> Phosphatidylcholine. Phosphatidylcholine + H2O <=> 1-Acyl-sn-glycero-3-phosphocholine + (9Z,12Z,15Z)-Octadecatrienoic acid (R07859, EC 3.1.1.4). Catalysed by secretory phospholipase A2: 124114613, 124126741, 124132093, 124132941, 124133450, 124140274, 124153085; phospholipase B1, membrane-associated: 124134780; cytosolic phospholipase A2: 124116949, 124144832; calcium-independent phospholipase A2: 124144553; HRAS-like suppressor 3: 124119083, 124121295, 124142766, 124142773, 124142834, 124142856.
Phosphatidylcholine <=> Phosphatidate. Phosphatidylcholine + H2O <=> Phosphatidate + Choline (R01310, EC 3.1.4.4). Catalysed by phospholipase D1/2: 124140313; phospholipase D3/4: 124145053, 124145061.
Phosphatidylcholine <=> Phosphatidylserine. Phosphatidylcholine + L-Serine <=> Phosphatidylserine + Choline (R07377). Catalysed by phosphatidylserine synthase 1: 124147889.
(9Z,12Z,15Z)-Octadecatrienoic acid <=> Phosphatidylcholine. Phosphatidylcholine + H2O <=> 2-Acyl-sn-glycero-3-phosphocholine + (9Z,12Z,15Z)-Octadecatrienoic acid (R07860, EC 3.1.1.32). Catalysed by HRAS-like suppressor 3: 124119083, 124121295, 124142766, 124142773, 124142834, 124142856.
Phenylpyruvate <=> 2-Hydroxyphenylacetate. Phenylpyruvate + Oxygen <=> 2-Hydroxyphenylacetate + CO2 (R01372, EC 1.13.11.27). Catalysed by 4-hydroxyphenylpyruvate dioxygenase: 124122736.
Phenylpyruvate <=> 2-Hydroxy-3-phenylpropenoate (R01378, EC 5.3.2.1). Catalysed by phenylpyruvate tautomerase: 124117819, 124117820, 124117827, 124117829, 124117833, 124118493, 124118497, 124132654.
L-Phenylalanine <=> Phenylpyruvate. L-Phenylalanine + H2O + Oxygen <=> Phenylpyruvate + Ammonia + Hydrogen peroxide (R00689, EC 1.4.3.2). Catalysed by L-amino-acid oxidase: 124110692, 124110693, 124110715, 124110716, 124110823, 124110824, 124113997, 124113999, 124114004, 124116185, 124132876, 124149366, 124151981, 124152001.
2-Phenylacetamide <=> Phenylacetic acid. 2-Phenylacetamide + H2O <=> Phenylacetic acid + Ammonia (R02540, EC 3.5.1.4). Catalysed by amidase: 124113480, 124120902, 124120911, 124121164, 124122319, 124134835.
Phenylacetic acid <=> Phenylacetaldehyde. Phenylacetaldehyde + NAD+ + H2O <=> Phenylacetic acid + NADH + H+ (R02536, EC 1.2.1.5). Catalysed by aldehyde dehydrogenase (NAD(P)+): 124111436.
Phenylacetic acid <=> Phenylacetaldehyde. Phenylacetaldehyde + NADP+ + H2O <=> Phenylacetic acid + NADPH + H+ (R02537, EC 1.2.1.5). Catalysed by aldehyde dehydrogenase (NAD(P)+): 124111436.
3-Fumarylpyruvate <=> Fumarate + Pyruvate. 3-Fumarylpyruvate + H2O <=> Fumarate + Pyruvate (R01085, EC 3.7.1.5). Catalysed by acylpyruvate hydrolase: 124139374.
L-Phenylalanine <=> Phenethylamine. L-Phenylalanine <=> Phenethylamine + CO2 (R00699, EC 4.1.1.28). Catalysed by aromatic-L-amino-acid/L-tryptophan decarboxylase: 124123605, 124142820.
L-Phenylalanine <=> L-Tyrosine. Tetrahydrobiopterin + L-Phenylalanine + Oxygen <=> Dihydrobiopterin + L-Tyrosine + H2O (R01795, EC 1.14.16.1). Catalysed by phenylalanine-4-hydroxylase: 124125615.
3-(4-Hydroxyphenyl)pyruvate <=> 2-Hydroxy-3-(4-hydroxyphenyl)propenoate (R03342, EC 5.3.2.1). Catalysed by phenylpyruvate tautomerase: 124117819, 124117820, 124117827, 124117829, 124117833, 124118493, 124118497, 124132654.
4-Hydroxyphenylacetaldehyde <=> 4-Hydroxyphenylacetate. 4-Hydroxyphenylacetaldehyde + NAD+ + H2O <=> 4-Hydroxyphenylacetate + NADH + H+ (R02695, EC 1.2.1.5). Catalysed by aldehyde dehydrogenase (NAD(P)+): 124111436.
4-Hydroxyphenylacetaldehyde <=> 4-Hydroxyphenylacetate. 4-Hydroxyphenylacetaldehyde + NADP+ + H2O <=> 4-Hydroxyphenylacetate + NADPH + H+ (R02697, EC 1.2.1.5). Catalysed by aldehyde dehydrogenase (NAD(P)+): 124111436.
Mandelonitrile <=> Prunasin. Prunasin + H2O <=> Mandelonitrile + D-Glucose (R02558, EC 3.2.1.21). Catalysed by beta-glucosidase: 124110470, 124110734, 124112314, 124112520, 124112530, 124112545, 124115198, 124115199, 124116184, 124117542, 124117543, 124133571, 124133572, 124133612, 124133613, 124133629, 124133630, 124133631, 124133635, 124137358, 124137359, 124137360, 124140302, 124140303, 124147376, 124148358, 124148360; beta-glucosidase: 124115153, 124151883.
Prunasin <=> Amygdalin. Prunasin + D-Glucose <=> Amygdalin + H2O (R02985, EC 3.2.1.21). Catalysed by beta-glucosidase: 124110470, 124110734, 124112314, 124112520, 124112530, 124112545, 124115198, 124115199, 124116184, 124117542, 124117543, 124133571, 124133572, 124133612, 124133613, 124133629, 124133630, 124133631, 124133635, 124137358, 124137359, 124137360, 124140302, 124140303, 124147376, 124148358, 124148360; beta-glucosidase: 124115153, 124151883.
Caffeate <=> Caffeoyl-CoA. ATP + Caffeate + CoA <=> AMP + Diphosphate + Caffeoyl-CoA (R01943, EC 6.2.1.12). Catalysed by 4-coumarate--CoA ligase: 124119068, 124132360, 124141958, 124142896, 125384443.
Quercetin <=> Isoquercitrin. Isoquercitrin + H2O <=> Quercetin + beta-D-Glucose (R13065, EC 3.2.1.21). Catalysed by beta-glucosidase: 124110470, 124110734, 124112314, 124112520, 124112530, 124112545, 124115198, 124115199, 124116184, 124117542, 124117543, 124133571, 124133572, 124133612, 124133613, 124133629, 124133630, 124133631, 124133635, 124137358, 124137359, 124137360, 124140302, 124140303, 124147376, 124148358, 124148360; beta-glucosidase: 124115153, 124151883.
Ferulate <=> Feruloyl-CoA. ATP + Ferulate + CoA <=> AMP + Diphosphate + Feruloyl-CoA (R02194, EC 6.2.1.12). Catalysed by 4-coumarate--CoA ligase: 124119068, 124132360, 124141958, 124142896, 125384443.
Sinapate <=> Sinapoyl-CoA. ATP + Sinapate + CoA <=> AMP + Diphosphate + Sinapoyl-CoA (R02221, EC 6.2.1.12). Catalysed by 4-coumarate--CoA ligase: 124119068, 124132360, 124141958, 124142896, 125384443.
5-Hydroxyferulic acid <=> 5-Hydroxyferuloyl-CoA. 5-Hydroxyferulic acid + CoA + ATP <=> 5-Hydroxyferuloyl-CoA + AMP + Diphosphate (R06583, EC 6.2.1.12). Catalysed by 4-coumarate--CoA ligase: 124119068, 124132360, 124141958, 124142896, 125384443.
4-Coumaryl alcohol <=> p-Hydroxyphenyl lignin (R04007, EC 1.11.1.7). Catalysed by peroxidase: 124126750; peroxiredoxin 6: 124115744.
Coniferyl alcohol <=> Guaiacyl lignin (R02596, EC 1.11.1.7). Catalysed by peroxidase: 124126750; peroxiredoxin 6: 124115744.
Sinapyl alcohol <=> Syringyl lignin (R03919, EC 1.11.1.7). Catalysed by peroxidase: 124126750; peroxiredoxin 6: 124115744.
cis-Aconitate <=> Itaconate. cis-Aconitate <=> Itaconate + CO2 (R02243, EC 4.1.1.6). Catalysed by aconitate decarboxylase: 124112777.
2,3-Bisphospho-D-glycerate <=> 2-Phospho-D-glycerate. 2,3-Bisphospho-D-glycerate + H2O <=> 2-Phospho-D-glycerate + Orthophosphate (R09532, EC 3.1.3.80). Catalysed by multiple inositol-polyphosphate phosphatase / 2,3-bisphosphoglycerate 3-phosphatase: 124132194.
D-Ribulose 5-phosphate <=> D-Ribulose. ATP + D-Ribulose <=> ADP + D-Ribulose 5-phosphate (R01526, EC 2.7.1.47). Catalysed by D-ribulokinase: 124134530.
GMP <=> GDP. GDP + H2O <=> GMP + Orthophosphate (R00328, EC 3.6.1.5, 3.6.1.6). Catalysed by apyrase: 124116889; ectonucleoside triphosphate diphosphohydrolase 5/6: 124145971; soluble calcium-activated nucleotidase 1: 124144565; ectonucleoside triphosphate diphosphohydrolase 4: 124117433.
GDP <=> GTP. GTP + H2O <=> GDP + Orthophosphate (R00335, EC 3.6.1.5). Catalysed by apyrase: 124116889.
Guanosine 3',5'-bis(diphosphate) <=> GDP. Guanosine 3',5'-bis(diphosphate) + H2O <=> GDP + Diphosphate (R00336, EC 3.1.7.2). Catalysed by guanosine-3',5'-bis(diphosphate) 3'-pyrophosphohydrolase: 124128024.
GDP <=> GTP. GTP + Pyruvate <=> GDP + Phosphoenolpyruvate (R00430, EC 2.7.1.40). Catalysed by pyruvate kinase: 124140772, 124140779.
GTP <=> 3',5'-Cyclic GMP. GTP <=> 3',5'-Cyclic GMP + Diphosphate (R00434, EC 4.6.1.1, 4.6.1.2). Catalysed by guanylate cyclase, other: 124120074, 124138174; adenylate cyclase 1: 124125393; adenylate cyclase 2: 124135295; adenylate cyclase 3: 124147700; adenylate cyclase 5: 124151151; adenylate cyclase 9: 124139610; adenylate cyclase 10: 124123906; guanylate cyclase soluble subunit alpha: 124144457; guanylate cyclase soluble subunit beta: 124144455, 124151775, 124151776; guanylate cyclase 2F: 124151459; atrial natriuretic peptide receptor 1: 124114600, 124115049, 124115227, 124115228, 124126169, 124134749, 124135298, 124135396, 124135588, 124136918, 124143341, 124145742, 124146913, 124152597; atrial natriuretic peptide receptor 2: 124134290, 124141955, 124149776, 124149802.
3',5'-Cyclic GMP <=> GMP. 3',5'-Cyclic GMP + H2O <=> GMP (R01234, EC 3.1.4.17, 3.1.4.35). Catalysed by dual 3',5'-cyclic-AMP and -GMP phosphodiesterase 11: 124125448, 124134703; calcium/calmodulin-dependent 3',5'-cyclic nucleotide phosphodiesterase: 124152156; retinal rod rhodopsin-sensitive cGMP 3',5'-cyclic phosphodiesterase subunit delta: 124144425; high affinity cGMP-specific 3',5'-cyclic phosphodiesterase 9: 124112809, 124113965; cGMP-specific 3',5'-cyclic phosphodiesterase, invertebrate: 124145353, 124145697; cGMP-dependent 3',5'-cyclic phosphodiesterase: 124115009; cAMP and cAMP-inhibited cGMP 3',5'-cyclic phosphodiesterase 10: 124134537, 124141422; cGMP-inhibited 3',5'-cyclic phosphodiesterase A: 124115246.
Guanine <=> GMP. GMP + Diphosphate <=> Guanine + 5-Phospho-alpha-D-ribose 1-diphosphate (R01229, EC 2.4.2.8). Catalysed by hypoxanthine phosphoribosyltransferase: 124145350.
Xanthine <=> Xanthosine 5'-phosphate. Xanthosine 5'-phosphate + Diphosphate <=> Xanthine + 5-Phospho-alpha-D-ribose 1-diphosphate (R02142, EC 2.4.2.8). Catalysed by hypoxanthine phosphoribosyltransferase: 124145350.
Xanthosine 5'-phosphate <=> Xanthosine. Xanthosine 5'-phosphate + H2O <=> Xanthosine + Orthophosphate (R02719, EC 3.1.3.5). Catalysed by 5'-nucleotidase: 124133970, 124139372, 124142363, 124143379; 5'-nucleotidase: 124138239, 124147353, 124147354, 124147355, 124147356, 124147357.
Xanthosine <=> Xanthine. Xanthosine + Orthophosphate <=> Xanthine + alpha-D-Ribose 1-phosphate (R02297, EC 2.4.2.1). Catalysed by purine-nucleoside phosphorylase: 124134620, 124140689.
1,7-Dimethylxanthine <=> 1,7-Dimethyluric acid. 1,7-Dimethylxanthine + Oxygen + H2O <=> 1,7-Dimethyluric acid + Hydrogen peroxide (R07977, EC 1.17.3.2). Catalysed by xanthine dehydrogenase/oxidase: 124121495, 124123849, 124123859, 124131799, 124131800, 124131803, 124138159, 124138160, 124138161, 124138163, 124138164, 124138211, 124138597, 124142279, 124142280, 124145701, 124146369, 125371665.
dGTP <=> dGMP. dGTP + H2O <=> dGMP + Diphosphate (R01855, EC 3.6.1.-). Catalysed by XTP/dITP diphosphohydrolase: 124120495.
Deoxyguanosine <=> dGMP. dGMP + H2O <=> Deoxyguanosine + Orthophosphate (R01968, EC 3.1.3.5, 3.1.3.89). Catalysed by 5'-nucleotidase: 124133970, 124139372, 124142363, 124143379; 5'-deoxynucleotidase: 124124464; 5'-nucleotidase: 124138239, 124147353, 124147354, 124147355, 124147356, 124147357.
Deoxyguanosine <=> Guanine. Deoxyguanosine + Orthophosphate <=> Guanine + 2-Deoxy-D-ribose 1-phosphate (R01969, EC 2.4.2.1). Catalysed by purine-nucleoside phosphorylase: 124134620, 124140689.
Dihydrofolate <=> Folate. Dihydrofolate + NAD+ <=> Folate + NADH + H+ (R02235, EC 1.5.1.3). Catalysed by dihydrofolate reductase: 124112824, 124115443.
Folate <=> Tetrahydrofolate. Tetrahydrofolate + 2 NAD+ <=> Folate + 2 NADH + 2 H+ (R00937, EC 1.5.1.3). Catalysed by dihydrofolate reductase: 124112824, 124115443.
Tetrahydrofolate <=> 10-Formyltetrahydrofolate. 10-Formyltetrahydrofolate + NADP+ + H2O <=> Tetrahydrofolate + CO2 + NADPH + H+ (R00941, EC 1.5.1.6). Catalysed by formyltetrahydrofolate dehydrogenase: 124134281.
5,10-Methylenetetrahydrofolate <=> 5-Methyltetrahydrofolate. 5-Methyltetrahydrofolate + NADP+ <=> 5,10-Methylenetetrahydrofolate + NADPH + H+ (R01224, EC 1.5.1.53). Catalysed by methylenetetrahydrofolate reductase (NADPH): 124132255.
Tetrahydrofolate <=> Folinic acid. Folinic acid + L-Glutamate <=> Tetrahydrofolate + N-Formyl-L-glutamate (R03189, EC 2.1.2.5). Catalysed by glutamate formiminotransferase / formiminotetrahydrofolate cyclodeaminase: 124144311.
Folinic acid <=> 5,10-Methenyltetrahydrofolate. ATP + Folinic acid + H+ <=> ADP + Orthophosphate + 5,10-Methenyltetrahydrofolate (R02301, EC 6.3.3.2). Catalysed by 5-formyltetrahydrofolate cyclo-ligase: 124118470.
5,10-Methenyltetrahydrofolate <=> 5-Formiminotetrahydrofolate. 5-Formiminotetrahydrofolate + H+ <=> 5,10-Methenyltetrahydrofolate + Ammonia (R02302, EC 4.3.1.4). Catalysed by glutamate formiminotransferase / formiminotetrahydrofolate cyclodeaminase: 124144311.
Tetrahydrofolate <=> 10-Formyltetrahydrofolate. L-Methionyl-tRNA + 10-Formyltetrahydrofolate <=> Tetrahydrofolate + N-Formylmethionyl-tRNA (R03940, EC 2.1.2.9). Catalysed by methionyl-tRNA formyltransferase: 124117547.
Tetrahydrofolate <=> 5,10-Methenyltetrahydrofolate. 5'-Phosphoribosylglycinamide + 5,10-Methenyltetrahydrofolate + H2O <=> 5'-Phosphoribosyl-N-formylglycinamide + Tetrahydrofolate (R04326, EC 2.1.2.2). Catalysed by phosphoribosylamine--glycine ligase / phosphoribosylglycinamide formyltransferase / phosphoribosylformylglycinamidine cyclo-ligase: 124126505.
Folate <=> Tetrahydrofolate. Tetrahydrofolate + 2 NADP+ <=> Folate + 2 NADPH + 2 H+ (R00940, EC 1.5.1.3). Catalysed by dihydrofolate reductase: 124112824, 124115443.
Dihydrofolate <=> Folate. Dihydrofolate + NADP+ <=> Folate + NADPH + H+ (R02236, EC 1.5.1.3). Catalysed by dihydrofolate reductase: 124112824, 124115443.
L-Methionine <=> 4-Methylthio-2-oxobutanoic acid. L-Methionine + H2O + Oxygen <=> 4-Methylthio-2-oxobutanoic acid + Ammonia + Hydrogen peroxide (R00648, EC 1.4.3.2). Catalysed by L-amino-acid oxidase: 124110692, 124110693, 124110715, 124110716, 124110823, 124110824, 124113997, 124113999, 124114004, 124116185, 124132876, 124149366, 124151981, 124152001.
Methanethiol <=> Hydrogen sulfide. Methanethiol + Oxygen + H2O <=> Hydrogen sulfide + Formaldehyde + Hydrogen peroxide (R01851, EC 1.8.3.4). Catalysed by methanethiol oxidase: 124111165.
Thiosulfate <=> Sulfite. Thiosulfate + Cyanide ion <=> Sulfite + Thiocyanate (R01931, EC 2.8.1.1). Catalysed by thiosulfate/3-mercaptopyruvate sulfurtransferase: 124123003, 124139505, 124139506, 124148743, 124151884.
ADP <=> AMP. ADP + H2O <=> AMP + Orthophosphate (R00122, EC 3.6.1.5). Catalysed by apyrase: 124116889.
AMP <=> Adenosine. ATP + Adenosine <=> ADP + AMP (R00185, EC 2.7.1.20). Catalysed by adenosine kinase: 124142730, 124145068.
Adenosine <=> Adenine. Adenosine + Orthophosphate <=> Adenine + alpha-D-Ribose 1-phosphate (R01561, EC 2.4.2.1). Catalysed by purine-nucleoside phosphorylase: 124134620, 124140689; purine-nucleoside/S-methyl-5'-thioadenosine phosphorylase / adenosine deaminase: 124134054, 124134056.

The pathway described above: Metabolic pathways - Haliotis rufescens (red abalone)
KEGG pathway hrf01100
